One subsystem of NT5020 (franciscozorrilla/melanie_screen_GEMs), a genome-scale metabolic model of an organism or community that the file does not name: 133 reactions and 85 genes.
The model file names no subsystems; reactions are grouped by the subsystem or pathway that their identifiers have in BiGG, VMH, KEGG or MetaCyc, so a group may be only a fragment of its pathway.

1. 4-Hydroxy-L-threonine kinase, EC 2.7.1
   4-Hydroxy-L-threonine + ATP => ADP + H+ + O-Phospho-4-hydroxy-L-threonine  (cytosol)

2. O-Phospho-4-hydroxy-L-threonine:2-oxoglutarate aminotransferase, EC 2.6.1.52
   L-Glutamate + 2-Oxo-3-hydroxy-4-phosphobutanoate <=> 2-Oxoglutarate + O-Phospho-4-hydroxy-L-threonine  (cytosol)

3. 2-oxoglutarate decarboxylase, EC 4.1.1.71
   2-Oxoglutarate + H+ + Thiamine diphosphate => CO2 + Succinate semialdehyde-thiamin diphosphate anion  (cytosol)
   Genes: NC_014370_1_1059

4. 2-succinyl-6-hydroxy-2,4-cyclohexadiene 1-carboxylate synthase
   Isochorismate + Succinate semialdehyde-thiamin diphosphate anion => 2-Succinyl-6-hydroxy-2,4-cyclohexadiene-1-carboxylate + Pyruvate + Thiamine diphosphate  (cytosol)
   Genes: NC_014370_1_1059

5. O-succinylbenzoate-CoA synthase, EC 4.2.1.113
   2-Succinyl-6-hydroxy-2,4-cyclohexadiene-1-carboxylate => H2O + O-Succinylbenzoate  (cytosol)
   Genes: NC_014370_1_1062

6. O-succinylbenzoate-CoA ligase, EC 6.2.1.26
   ATP + CoA + O-Succinylbenzoate => AMP + Diphosphate + O-Succinylbenzoyl-CoA  (cytosol)
   Genes: NC_014370_1_1063 or NC_014370_1_367

7. Naphthoate synthase, EC 4.1.3.36
   O-Succinylbenzoyl-CoA => CoA + 1,4-Dihydroxy-2-naphthoate  (cytosol)
   Genes: NC_014370_1_1060

8. 1,4-dihydroxy-2-naphthoate octaprenyltransferase
   1,4-Dihydroxy-2-naphthoate + All-trans-Octaprenyl diphosphate => 2-Demethylmenaquinone 8 + CO2 + H+ + Diphosphate  (cytosol)
   Genes: NC_014371_1_734

9. 1,4-dihydroxy-2-naphthoate octaprenyltransferase, EC 2.5.1.74
   1,4-Dihydroxy-2-naphthoate + H+ + All-trans-Octaprenyl diphosphate => 2-Demethylmenaquinol 8 + CO2 + Diphosphate  (cytosol)
   Genes: NC_014371_1_734

10. S-adenosylmethione:2-demthylmenaquinole methyltransferase (menaquinone 8), EC 2.1.1.163
   2-Demethylmenaquinol 8 + S-Adenosyl-L-methionine => S-Adenosyl-L-homocysteine + H+ + Menaquinol 8  (cytosol)
   Genes: NC_014371_1_315

11. 1-deoxy-D-xylulose 5-phosphate synthase, EC 2.2.1.7
   Glyceraldehyde 3-phosphate + H+ + Pyruvate => CO2 + 1-deoxy-D-xylulose 5-phosphate  (cytosol)
   Genes: NC_014370_1_1152

12. 1-deoxy-D-xylulose reductoisomerase, EC 1.1.1.267
   1-deoxy-D-xylulose 5-phosphate + H+ + NADPH => 2-C-methyl-D-erythritol 4-phosphate + NADP+  (cytosol)
   Genes: NC_014370_1_263

13. 2-C-methyl-D-erythritol 4-phosphate cytidylyltransferase, EC 2.7.7.60
   2-C-methyl-D-erythritol 4-phosphate + CTP + H+ => 4-(cytidine 5'-diphospho)-2-C-methyl-D-erythritol + Diphosphate  (cytosol)
   Genes: NC_014370_1_150 or NC_014370_1_253

14. 4-(cytidine 5'-diphospho)-2-C-methyl-D-erythritol kinase, EC 2.7.1.148
   4-(cytidine 5'-diphospho)-2-C-methyl-D-erythritol + ATP => 2-phospho-4-(cytidine 5'-diphospho)-2-C-methyl-D-erythritol + ADP + H+  (cytosol)
   Genes: NC_014371_1_362

15. 2-C-methyl-D-erythritol 2,4-cyclodiphosphate synthase, EC 4.6.1.12
   2-phospho-4-(cytidine 5'-diphospho)-2-C-methyl-D-erythritol => 2-C-methyl-D-erythritol 2,4-cyclodiphosphate + CMP  (cytosol)
   Genes: NC_014370_1_116

16. 2C-methyl-D-erythritol 2,4 cyclodiphosphate dehydratase
   2-C-methyl-D-erythritol 2,4-cyclodiphosphate + 2 Flavodoxin reduced + H+ => 2 Flavodoxin semi oxidized + 1-hydroxy-2-methyl-2-(E)-butenyl 4-diphosphate + H2O  (cytosol)
   Genes: NC_014370_1_537

17. 1-hydroxy-2-methyl-2-(E)-butenyl 4-diphosphate reductase (dmpp), EC 1.17.1.2
   H+ + 1-hydroxy-2-methyl-2-(E)-butenyl 4-diphosphate + NADH => Dimethylallyl diphosphate + H2O + NAD+  (cytosol)
   Genes: NC_014371_1_136 or NC_014371_1_84

18. Dimethylallyltranstransferase, EC 2.5.1.1
   Dimethylallyl diphosphate + Isopentenyl diphosphate => Geranyl diphosphate + Diphosphate  (cytosol)
   Genes: NC_014370_1_38 or NC_014371_1_778

19. Geranyltranstransferase, EC 2.5.1.10
   Geranyl diphosphate + Isopentenyl diphosphate => Farnesyl diphosphate + Diphosphate  (cytosol)
   Genes: NC_014370_1_38 or NC_014371_1_778

20. Octaprenyl pyrophosphate synthase, EC 2.5.1.90
   Farnesyl diphosphate + 5 Isopentenyl diphosphate => All-trans-Octaprenyl diphosphate + 5 Diphosphate  (cytosol)
   Genes: NC_014370_1_38

21. Undecaprenyl diphosphate synthase, EC 2.5.1, 2.5.1.31, 2.5.1.
   Farnesyl diphosphate + 8 Isopentenyl diphosphate => 8 Diphosphate + Undecaprenyl diphosphate  (cytosol)
   Genes: NC_014370_1_1373

22. 1-hydroxy-2-methyl-2-(E)-butenyl 4-diphosphate reductase (ipdp), EC 1.17.1.2
   H+ + 1-hydroxy-2-methyl-2-(E)-butenyl 4-diphosphate + NADH => H2O + Isopentenyl diphosphate + NAD+  (cytosol)
   Genes: NC_014371_1_136 or NC_014371_1_84

23. Pyridoxine 5'-phosphate synthase
   1-deoxy-D-xylulose 5-phosphate + NAD+ + O-Phospho-4-hydroxy-L-threonine => CO2 + H+ + 2 H2O + NADH + Pyridoxine 5'-phosphate + Phosphate  (cytosol)
   Genes: NC_014370_1_948

24. Pyridoxine 5'-phosphate oxidase, EC 1.4.3.5
   O2 + Pyridoxine 5'-phosphate => Hydrogen peroxide + Pyridoxal 5'-phosphate  (cytosol)
   Genes: NC_014370_1_391

25. D-alanine transaminase
   D-Alanine + Pyridoxal 5'-phosphate => Pyridoxamine 5'-phosphate + Pyruvate  (cytosol)
   Genes: NC_014370_1_629

26. Hypothetical enyme, EC 3.1.3.74
   H2O + Pyridoxamine 5'-phosphate => Phosphate + Pyridoxamine  (cytosol)

27. Pyridoxamine kinase, EC 2.7.1.35
   ATP + Pyridoxamine => ADP + H+ + Pyridoxamine 5'-phosphate  (cytosol)
   Genes: NC_014370_1_1324

28. Pyridoxamine 5'-phosphate oxidase, EC 1.4.3.5
   H2O + O2 + Pyridoxamine 5'-phosphate => Hydrogen peroxide + Ammonium + Pyridoxal 5'-phosphate  (cytosol)
   Genes: NC_014370_1_391

29. Alanine transaminase
   L-Alanine + Pyridoxal 5'-phosphate => Pyridoxamine 5'-phosphate + Pyruvate  (cytosol)
   Genes: NC_014370_1_629

30. Pyridoxal 5-phosphate phosphatase, EC 3.1.3.74
   H2O + Pyridoxal 5'-phosphate => Phosphate + Pyridoxal  (cytosol)
   Genes: NC_014370_1_388 or NC_014371_1_302

31. Pyridoxal kinase, EC 2.7.1.35
   ATP + Pyridoxal => ADP + H+ + Pyridoxal 5'-phosphate  (cytosol)
   Genes: NC_014370_1_1324

32. Pyridoxine 5-phosphate phosphatase, EC 3.1.3.74
   H2O + Pyridoxine 5'-phosphate => Phosphate + Pyridoxine  (cytosol)
   Genes: NC_014370_1_388

33. Pyridoxine kinase, EC 2.7.1.35
   ATP + Pyridoxine => ADP + H+ + Pyridoxine 5'-phosphate  (cytosol)
   Genes: NC_014370_1_1324

34. Thiazole phosphate synthesis
   ATP + L-Cysteine + 1-deoxy-D-xylulose 5-phosphate + L-Tyrosine => 4-Methyl-5-(2-phosphoethyl)-thiazole + L-Alanine + AMP + CO2 + H+ + H2O + Diphosphate + 4-Hydroxy-benzyl alcohol  (cytosol)
   Genes: NC_014370_1_1175 or NC_014370_1_151

35. Thiamine-phosphate diphosphorylase, EC 2.5.1.3
   2-Methyl-4-amino-5-hydroxymethylpyrimidine diphosphate + 4-Methyl-5-(2-phosphoethyl)-thiazole + H+ => Diphosphate + Thiamin monophosphate  (cytosol)
   Genes: NC_014370_1_791 or NC_014370_1_792

36. Thiamine-phosphate kinase, EC 2.7.4.16
   ATP + Thiamin monophosphate => ADP + Thiamine diphosphate  (cytosol)
   Genes: NC_014370_1_839

37. Acidphosphatase, EC 3.1.3.2
   2 H2O + Thiamine diphosphate => H+ + 2 Phosphate + Thiamin  (cytosol)

38. Thiazole phosphate synthesis
   ATP + Dehydroglycine + 1-deoxy-D-xylulose 5-phosphate + H+ + IscS with bound sulfur + NADPH => 4-Methyl-5-(2-phosphoethyl)-thiazole + AMP + CO2 + 2 H2O + IscS sulfur acceptor protein + NADP+ + Diphosphate  (cytosol)
   Genes: NC_014370_1_1175

39. ISC Cysteine desulfuration
   L-Cysteine + IscS sulfur acceptor protein => L-Alanine + IscS with bound sulfur  (cytosol)

40. 4-amino-4-deoxychorismate synthase, EC 2.6.1.85
   Chorismate + L-Glutamine => 4-amino-4-deoxychorismate + L-Glutamate  (cytosol)
   Genes: NC_014370_1_20 or NC_014370_1_930 or (NC_014370_1_20 and NC_014370_1_930)

41. 4-aminobenzoate synthase, EC 4.1.3.38
   4-amino-4-deoxychorismate => 4-Aminobenzoate + H+ + Pyruvate  (cytosol)
   Genes: NC_014370_1_19 or NC_014370_1_20 or NC_014371_1_337

42. Dihydropteroate synthase, EC 2.5.1.15
   4-Aminobenzoate + 6-hydroxymethyl-dihydropterin pyrophosphate => Dihydropteroate + Diphosphate  (cytosol)
   Genes: NC_014370_1_1223

43. Dihydrofolate synthase, EC 6.3.2.17
   ATP + Dihydropteroate + L-Glutamate => ADP + 7,8-Dihydrofolate + H+ + Phosphate  (cytosol)
   Genes: NC_014371_1_870

44. Dihydrofolate reductase, EC 1.5.1.3
   7,8-Dihydrofolate + H+ + NADPH <=> NADP+ + 5,6,7,8-Tetrahydrofolate  (cytosol)
   Genes: NC_014371_1_408

45. Gamma-glutamylcysteine synthetase, EC 6.3.2.2
   ATP + L-Cysteine + L-Glutamate => ADP + Gamma-L-Glutamyl-L-cysteine + H+ + Phosphate  (cytosol)

46. Glutathione synthetase, EC 6.3.2.3
   ATP + Gamma-L-Glutamyl-L-cysteine + Glycine => ADP + Reduced glutathione + H+ + Phosphate  (cytosol)

47. Glutathione oxidoreductase, EC 1.8.1.7
   Oxidized glutathione + H+ + NADPH <=> 2 Reduced glutathione + NADP+  (cytosol)

48. Glutamyl-tRNA synthetase, EC 6.1.1.24
   ATP + L-Glutamate + TRNA (Glu) => AMP + L-Glutamyl-tRNA(Glu) + Diphosphate  (cytosol)
   Genes: NC_014370_1_286

49. Glutamyl-tRNA reductase, EC 1.2.1.70
   L-Glutamyl-tRNA(Glu) + H+ + NADPH => L-Glutamate 1-semialdehyde + NADP+ + TRNA (Glu)  (cytosol)

50. Glutamate-1-semialdehyde aminotransferase, EC 5.4.3.8
   L-Glutamate 1-semialdehyde <=> 5-Amino-4-oxopentanoate  (cytosol)

51. Porphobilinogen synthase, EC 4.2.1.24
   2 5-Amino-4-oxopentanoate => H+ + 2 H2O + Porphobilinogen  (cytosol)

52. Hydroxymethylbilane synthase, EC 4.3.1.8
   H2O + 4 Porphobilinogen => Hydroxymethylbilane + 4 Ammonium  (cytosol)

53. Uroporphyrinogen-III synthase, EC 4.2.1.75
   Hydroxymethylbilane => H2O + Uroporphyrinogen III  (cytosol)

54. Uroporphyrinogen decarboxylase (uroporphyrinogen III), EC 4.1.1.37
   4 H+ + Uroporphyrinogen III => 4 CO2 + Coproporphyrinogen III  (cytosol)

55. Coproporphyrinogen oxidase (O2 required), EC 1.3.3.3
   Coproporphyrinogen III + 2 H+ + O2 => 2 CO2 + 2 H2O + Protoporphyrinogen IX  (cytosol)
   Genes: NC_014370_1_207 or NC_014370_1_585 or NC_014371_1_188

56. Protoporphyrinogen oxidase (aerobic), EC 1.3.3.4
   1.5 O2 + Protoporphyrinogen IX => 3 H2O + Protoporphyrin  (cytosol)
   Genes: NC_014370_1_1304

57. Ferrochelatase, EC 4.99.1.1
   Fe2+ + Protoporphyrin => 2 H+ + Protoheme  (cytosol)

58. Oxygen Independent coproporphyrinogen-III oxidase, EC 1.3.99.22
   2 S-Adenosyl-L-methionine + Coproporphyrinogen III => 2 CO2 + 2 5'-Deoxyadenosine + 2 L-Methionine + Protoporphyrinogen IX  (cytosol)
   Genes: NC_014370_1_207

59. 5'-deoxyadenosine nuclosidase
   5'-Deoxyadenosine + H2O => 5'-deoxyribose + Adenine  (cytosol)
   Genes: NC_014371_1_966

60. 4-amino-2-methyl-5-phosphomethylpyrimidine synthetase
   5-amino-1-(5-phospho-D-ribosyl)imidazole + H2O => 4-Amino-2-methyl-5-phosphomethylpyrimidine + 2 Formate + 4 H+  (cytosol)
   Genes: NC_014370_1_793

61. Phosphomethylpyrimidine kinase, EC 2.7.4.7
   4-Amino-2-methyl-5-phosphomethylpyrimidine + ATP => 2-Methyl-4-amino-5-hydroxymethylpyrimidine diphosphate + ADP  (cytosol)
   Genes: NC_014370_1_791

62. 2-Methyl-4-amino-5-hydroxymethylpyrimidine diphosphatase
   2-Methyl-4-amino-5-hydroxymethylpyrimidine diphosphate + H2O => 4-Amino-2-methyl-5-phosphomethylpyrimidine + H+ + Phosphate  (cytosol)
   Genes: NC_014371_1_302

63. 4-amino-2-methyl-5-phosphomethylpyrimidine synthetase
   5-amino-1-(5-phospho-D-ribosyl)imidazole + H2O + NAD+ => 4-Amino-2-methyl-5-phosphomethylpyrimidine + 2 Formate + 3 H+ + NADH  (cytosol)
   Genes: NC_014370_1_793

64. Aspartate 1-decarboxylase, EC 4.1.1.15
   L-Aspartate + H+ => Beta-Alanine + CO2  (cytosol)
   Genes: NC_014371_1_488

65. Pantothenate synthase, EC 6.3.2.1
   Beta-Alanine + ATP + (R)-Pantoate => AMP + H+ + (R)-Pantothenate + Diphosphate  (cytosol)
   Genes: NC_014371_1_489

66. Pantothenate kinase, EC 2.7.1.33
   ATP + (R)-Pantothenate => D-4'-Phosphopantothenate + ADP + H+  (cytosol)
   Genes: NC_014371_1_508 or NC_014371_1_742

67. Phosphopantothenate-cysteine ligase, EC 6.3.2.5
   D-4'-Phosphopantothenate + CTP + L-Cysteine => N-((R)-4-Phosphopantothenoyl)-L-cysteine + CMP + H+ + Diphosphate  (cytosol)
   Genes: NC_014370_1_681

68. Phosphopantothenoylcysteine decarboxylase, EC 4.1.1.36
   N-((R)-4-Phosphopantothenoyl)-L-cysteine + H+ => CO2 + Pantetheine 4'-phosphate  (cytosol)
   Genes: NC_014370_1_681

69. Pantetheine-phosphate adenylyltransferase, EC 2.7.7.3
   ATP + H+ + Pantetheine 4'-phosphate => Dephospho-CoA + Diphosphate  (cytosol)
   Genes: NC_014370_1_60

70. Dephospho-CoA kinase, EC 2.7.1.24
   ATP + Dephospho-CoA => ADP + CoA + H+  (cytosol)
   Genes: NC_014370_1_1038

71. L-aspartate oxidase
   L-Aspartate + Ubiquinone-8 => H+ + Iminoaspartate + Ubiquinol-8  (cytosol)

72. Quinolinate synthase, EC 2.5.1.72
   Dihydroxyacetone phosphate + Iminoaspartate => 2 H2O + Phosphate + Quinolinate  (cytosol)
   Genes: NC_014371_1_553

73. Nicotinate-nucleotide diphosphorylase (carboxylating), EC 2.4.2.19
   2 H+ + 5-Phospho-alpha-D-ribose 1-diphosphate + Quinolinate => CO2 + Nicotinate D-ribonucleotide + Diphosphate  (cytosol)
   Genes: NC_014371_1_552

74. L-aspartate oxidase
   L-Aspartate + Menaquinone 8 => H+ + Iminoaspartate + Menaquinol 8  (cytosol)

75. L-aspartate oxidase, EC 1.5.99
   L-Aspartate + Fumarate => H+ + Iminoaspartate + Succinate  (cytosol)

76. L-aspartate oxidase, EC 1.4.3.16
   L-Aspartate + O2 => H+ + Hydrogen peroxide + Iminoaspartate  (cytosol)

77. Biotin synthase, EC 2.8.1.6
   Dethiobiotin + 2 Sulfur <=> Biotin + Hydrogen sulfide  (cytosol)

78. 3,4-Dihydroxy-2-butanone-4-phosphate synthase, EC 4.1.99.12
   D-Ribulose 5-phosphate => 3,4-dihydroxy-2-butanone 4-phosphate + Formate + H+  (cytosol)
   Genes: NC_014370_1_413

79. Riboflavin synthase, EC 2.5.1.78
   4-(1-D-Ribitylamino)-5-aminouracil + 3,4-dihydroxy-2-butanone 4-phosphate => 6,7-Dimethyl-8-(1-D-ribityl)lumazine + 2 H2O + Phosphate  (cytosol)
   Genes: NC_014371_1_307 or NC_014371_1_532 or (NC_014371_1_307 and NC_014371_1_532)

80. Riboflavin synthase, EC 2.5.1.9
   2 6,7-Dimethyl-8-(1-D-ribityl)lumazine => 4-(1-D-Ribitylamino)-5-aminouracil + Riboflavin  (cytosol)
   Genes: NC_014371_1_307 or NC_014371_1_532 or (NC_014371_1_307 and NC_014371_1_532)

81. Flavin reductase, EC 1.5.1.41
   H+ + NADPH + Riboflavin => NADP+ + Reduced riboflavin  (cytosol)
   Genes: NC_014370_1_541

82. Flavin reductase (NAD), EC 1.5.1.41
   H+ + NADH + Riboflavin => NAD+ + Reduced riboflavin  (cytosol)
   Genes: NC_014370_1_541

83. Riboflavin kinase, EC 2.7.1.26
   ATP + Riboflavin => ADP + FMN + H+  (cytosol)
   Genes: NC_014371_1_823

84. FMN adenylyltransferase, EC 2.7.7.2
   ATP + FMN + H+ => FAD + Diphosphate  (cytosol)
   Genes: NC_014371_1_823

85. FMN reductase, EC 1.5.1.42
   FMN + H+ + NADH => Reduced FMN + NAD+  (cytosol)

86. FMN reductase, EC 1.5.1.39
   FMN + H+ + NADPH => Reduced FMN + NADP+  (cytosol)

87. 2 3 dihydroxybenzoylserine hydrolase
   2,3-dihydroxybenzoylserine + H2O => 2,3-Dihydroxybenzoate + H+ + L-Serine  (cytosol)

88. 2,3-dihydroxybenzoate adenylate synthase, EC 2.7.7.58
   2,3-Dihydroxybenzoate + ATP + H+ => (2,3-Dihydroxybenzoyl)adenylate + Diphosphate  (cytosol)

89. Enterochelin synthase
   3 (2,3-Dihydroxybenzoyl)adenylate + 3 L-seryl-AMP => 6 AMP + Enterochelin + 9 H+  (cytosol)

90. Enterochelin synthase
   3 (2,3-Dihydroxybenzoyl)adenylate + 3 L-seryl-AMP => 6 AMP + Enterochelin + 6 H+  (cytosol)

91. 2,3-dihydroxybenzoate adenylate synthase, EC 2.7.7.58
   2,3-Dihydroxybenzoate + ATP => (2,3-Dihydroxybenzoyl)adenylate + Diphosphate  (cytosol)

92. (L-seryl)adenylate synthase
   ATP + H+ + L-Serine <=> Diphosphate + L-seryl-AMP  (cytosol)

93. Erythrose 4-phosphate dehydrogenase, EC 1.2.1.72
   D-Erythrose 4-phosphate + H2O + NAD+ <=> 4-Phospho-D-erythronate + 2 H+ + NADH  (cytosol)

94. Erythronate 4-phosphate (4per) dehydrogenase, EC 1.1.1.290
   4-Phospho-D-erythronate + NAD+ <=> H+ + NADH + 2-Oxo-3-hydroxy-4-phosphobutanoate  (cytosol)

95. GDP diphosphokinase, EC 2.7.6.5
   ATP + GDP => AMP + H+ + Guanosine 3',5'-bis(diphosphate)  (cytosol)
   Genes: NC_014370_1_1088 or NC_014371_1_346

96. Guanosine-3',5'-bis(diphosphate) 3'-diphosphatase, EC 3.1.7.2
   H2O + Guanosine 3',5'-bis(diphosphate) => GDP + Diphosphate  (cytosol)
   Genes: NC_014370_1_1088 or NC_014371_1_269

97. Glutathione hydralase (periplasmic), EC 3.4.19, 3.4.19.13
   Reduced glutathione + H2O => Cys-Gly + L-Glutamate  (periplasm)

98. GTP cyclohydrolase I, EC 3.5.4.16
   GTP + H2O => 2-Amino-4-hydroxy-6-(erythro-1,2,3-trihydroxypropyl)dihydropteridine triphosphate + Formate + H+  (cytosol)
   Genes: NC_014370_1_1024 or NC_014370_1_477

99. Dihydroneopterin triphosphate pyrophosphatase, EC 3.6.1.67
   2-Amino-4-hydroxy-6-(erythro-1,2,3-trihydroxypropyl)dihydropteridine triphosphate + H2O => Dihydroneopterin monophosphate + H+ + Diphosphate  (cytosol)
   Genes: NC_014370_1_1193 or NC_014370_1_556

100. Dihydroneopterin monophosphate dephosphorylase, EC 3.6.1.-
   Dihydroneopterin monophosphate + H2O => Dihydroneopterin + Phosphate  (cytosol)
   Genes: NC_014370_1_1193 or NC_014371_1_988

101. Dihydroneopterin aldolase reversible, EC 4.1.2.25
   Dihydroneopterin <=> 6-hydroxymethyl dihydropterin + Glycolaldehyde  (cytosol)
   Genes: NC_014371_1_1039

102. 6-hydroxymethyl-dihydropterin pyrophosphokinase, EC 2.7.6.3
   6-hydroxymethyl dihydropterin + ATP => 6-hydroxymethyl-dihydropterin pyrophosphate + AMP + H+  (cytosol)

103. GTP cyclohydrolase II (25drapp), EC 3.5.4.25
   GTP + 3 H2O => 2,5-Diamino-6-(ribosylamino)-4-(3H)-pyrimidinone 5'-phosphate + Formate + 2 H+ + Diphosphate  (cytosol)
   Genes: NC_014370_1_413

104. Diaminohydroxyphosphoribosylaminopryrimidine deaminase (25drapp), EC 3.5.4.26
   2,5-Diamino-6-(ribosylamino)-4-(3H)-pyrimidinone 5'-phosphate + H+ + H2O => 5-Amino-6-(5'-phosphoribosylamino)uracil + Ammonium  (cytosol)
   Genes: NC_014370_1_1305

105. 5-amino-6-(5-phosphoribosylamino)uracil reductase, EC 1.1.1.193
   5-Amino-6-(5'-phosphoribosylamino)uracil + H+ + NADPH => 5-Amino-6-(5'-phosphoribitylamino)uracil + NADP+  (cytosol)
   Genes: NC_014370_1_1305 or (NC_014371_1_307 and NC_014371_1_532)

106. Pyrimidine phosphatase, EC 3.1.3.-
   5-Amino-6-(5'-phosphoribitylamino)uracil + H2O => 4-(1-D-Ribitylamino)-5-aminouracil + Phosphate  (cytosol)
   Genes: NC_014371_1_307 and NC_014371_1_532

107. GTP diphosphokinase, EC 2.7.6.5
   ATP + GTP => AMP + Guanosine 3'-diphosphate 5'-triphosphate + H+  (cytosol)
   Genes: NC_014370_1_1088 or NC_014371_1_346

108. Guanosine 3'-diphosphate 5'-triphosphate 3'-diphosphatase, EC 3.1.7.2
   Guanosine 3'-diphosphate 5'-triphosphate + H2O => GTP + Diphosphate  (cytosol)
   Genes: NC_014370_1_1088 or NC_014371_1_269

109. Hydroxyethylthiazole kinase, EC 2.7.1.50
   4-Methyl-5-(2-hydroxyethyl)-thiazole + ATP => 4-Methyl-5-(2-phosphoethyl)-thiazole + ADP + H+  (cytosol)

110. Hydroxymethylpyrimidine kinase (ATP), EC 2.7.1.49
   4-Amino-5-hydroxymethyl-2-methylpyrimidine + ATP => 4-Amino-2-methyl-5-phosphomethylpyrimidine + ADP + H+  (cytosol)
   Genes: NC_014370_1_1324 or NC_014370_1_791

111. Isochorismate synthase, EC 5.4.4.2
   Chorismate <=> Isochorismate  (cytosol)
   Genes: NC_014370_1_1058

112. Lipoyl(octanoyl) transferase
   H+ + Octanoyl-ACP (n-C8:0ACP) => Acyl carrier protein + Octanoate (protein bound)  (cytosol)

113. Lipoate synthase
   [4Fe-4S] iron-sulfur cluster + 2 S-Adenosyl-L-methionine + H+ + NAD+ + Octanoate (protein bound) => [2Fe-2S] iron-sulfur cluster + 2 5'-Deoxyadenosine + 2 Fe2+ + Lipoate (protein bound) + 2 L-Methionine + NADH  (cytosol)
   Genes: NC_014370_1_1182

114. Biotin synthase
   [2Fe-2S] iron-sulfur cluster + S-Adenosyl-L-methionine + Dethiobiotin => [2Fe-1S] desulfurated iron-sulfur cluster + Biotin + 5'-Deoxyadenosine + H+ + L-Methionine  (cytosol)

115. SUF [2Fe-2S] regeneration
   [2Fe-1S] desulfurated iron-sulfur cluster + ATP + H2O + SufBCD scaffold complex + SufSE with bound sulfur => ADP + 5 H+ + Phosphate + SufBCD with bound [2Fe-2S] cluster + SufSE sulfur acceptor complex  (cytosol)
   Genes: (NC_014370_1_1405 and NC_014370_1_179 and NC_014370_1_180) or (NC_014370_1_1405 and NC_014370_1_177 and NC_014370_1_179 and NC_014370_1_180) or (NC_014370_1_1405 and NC_014370_1_179 and NC_014370_1_180 and NC_014370_1_181) or (NC_014370_1_1405 and NC_014370_1_177 and NC_014370_1_179 and NC_014370_1_180 and NC_014370_1_181)

116. SUF [2Fe-2S] Synthesis II
   ATP + FADH2 + 2 Fe2+ + H2O + SufBCD with bound [2Fe-2S] cluster + 2 SufSE with bound sulfur => ADP + FAD + 7 H+ + Phosphate + SufBCD with two bound [2Fe-2S] clusters + 2 SufSE sulfur acceptor complex  (cytosol)
   Genes: (NC_014370_1_1405 and NC_014370_1_179 and NC_014370_1_180) or (NC_014370_1_1405 and NC_014370_1_177 and NC_014370_1_179 and NC_014370_1_180) or (NC_014370_1_1405 and NC_014370_1_179 and NC_014370_1_180 and NC_014370_1_181) or (NC_014370_1_1405 and NC_014370_1_177 and NC_014370_1_179 and NC_014370_1_180 and NC_014370_1_181)

117. SUF [4Fe-4S] Reduction
   FADH2 + 2 H+ + SufBCD with two bound [2Fe-2S] clusters => FAD + SufBCD with bound [4Fe-4S] cluster  (cytosol)
   Genes: (NC_014370_1_179 and NC_014370_1_180) or (NC_014370_1_177 and NC_014370_1_179 and NC_014370_1_180)

118. SUF [4Fe-4S] Transfer
   4 H+ + SufBCD with bound [4Fe-4S] cluster => [4Fe-4S] iron-sulfur cluster + SufBCD scaffold complex  (cytosol)
   Genes: NC_014370_1_177 and NC_014370_1_179 and NC_014370_1_180

119. Iron-sulfur cluster damage (peroxide, spontaneous)
   2 [4Fe-4S] iron-sulfur cluster + 2 H+ + Hydrogen peroxide => 2 [3Fe-4S] damaged iron-sulfur cluster + 2 Fe3+ + 2 H2O  (cytosol)
   Genes: none (spontaneous)

120. Iron-sulfur cluster repair
   [3Fe-4S] damaged iron-sulfur cluster + Fe2+ => [4Fe-4S] iron-sulfur cluster  (cytosol)
   Genes: NC_014370_1_1031

121. SUF Cysteine desulfuration
   L-Cysteine + SufSE sulfur acceptor complex => L-Alanine + SufSE with bound sulfur  (cytosol)
   Genes: NC_014370_1_1405 or (NC_014370_1_1405 and NC_014370_1_181)

122. SUF [2Fe-2S] Transfer
   4 H+ + SufBCD with bound [2Fe-2S] cluster => [2Fe-2S] iron-sulfur cluster + SufBCD scaffold complex  (cytosol)
   Genes: NC_014370_1_177 and NC_014370_1_179 and NC_014370_1_180

123. 3-methyl-2-oxobutanoate hydroxymethyltransferase, EC 2.1.2.11
   3-Methyl-2-oxobutanoate + H2O + 5,10-Methylenetetrahydrofolate => 2-Dehydropantoate + 5,6,7,8-Tetrahydrofolate  (cytosol)
   Genes: NC_014371_1_440

124. 2-dehydropantoate 2-reductase, EC 1.1.1.169
   2-Dehydropantoate + H+ + NADPH => NADP+ + (R)-Pantoate  (cytosol)

125. NAD diphosphatase, EC 3.6.1.9
   H2O + NAD+ => AMP + 2 H+ + NMN  (cytosol)
   Genes: NC_014370_1_555 or NC_014370_1_599

126. Nicotinamide-nucleotide adenylyltransferase, EC 2.7.7.18
   ATP + H+ + NMN => NAD+ + Diphosphate  (cytosol)
   Genes: NC_014370_1_138 or NC_014370_1_256

127. NAD kinase, EC 2.7.1.23
   ATP + NAD+ => ADP + H+ + NADP+  (cytosol)
   Genes: NC_014370_1_152

128. NAD nucleosidase, EC 3.5.1.-
   H2O + NAD+ => ADPribose + H+ + Nicotinamide  (cytosol)

129. Nicotinamidase, EC 3.5.1.19
   H2O + Nicotinamide => Nicotinate + Ammonium  (cytosol)
   Genes: NC_014370_1_531

130. Nicotinic acid mononucleotide pyrophosphorylase, EC 6.3.4.21
   ATP + H2O + Nicotinate + 5-Phospho-alpha-D-ribose 1-diphosphate => ADP + Nicotinate D-ribonucleotide + Phosphate + Diphosphate  (cytosol)
   Genes: NC_014370_1_765

131. NAD synthase (nh3), EC 6.3.1.5
   ATP + Deamino-NAD+ + Ammonium => AMP + H+ + NAD+ + Diphosphate  (cytosol)
   Genes: NC_014371_1_424

132. Octanoate non-lipoylated apo domain ligase
   ATP + H+ + Octanoate (n-C8:0) => AMP + Octanoate (protein bound) + Diphosphate  (cytosol)

133. Tyrosine lyase, EC 4.1.99.19
   S-Adenosyl-L-methionine + NADPH + L-Tyrosine => P-Cresol + 5'-Deoxyadenosine + Dehydroglycine + H+ + L-Methionine + NADP+  (cytosol)

Genes: NC_014371_1_302, NC_014371_1_966, NC_014370_1_19, NC_014370_1_20, NC_014371_1_337, NC_014370_1_930, NC_014370_1_629, NC_014371_1_315, NC_014370_1_793, NC_014370_1_1305, NC_014371_1_307, NC_014371_1_532, NC_014371_1_488, NC_014371_1_362, NC_014370_1_207, NC_014370_1_585, NC_014371_1_188, NC_014370_1_413, NC_014371_1_408, NC_014371_1_870, NC_014371_1_734, NC_014371_1_1039, NC_014370_1_1223, NC_014370_1_38, NC_014371_1_778, NC_014371_1_136, NC_014371_1_84, NC_014370_1_1193, NC_014371_1_988, NC_014370_1_556, NC_014370_1_1038, NC_014370_1_263, NC_014370_1_1152, NC_014370_1_1031, NC_014370_1_541, NC_014371_1_823, NC_014370_1_1088, NC_014371_1_346, NC_014371_1_269, NC_014370_1_286, NC_014370_1_1024, NC_014370_1_477, NC_014370_1_1324, NC_014370_1_791, NC_014370_1_1058, NC_014370_1_1182, NC_014370_1_537, NC_014370_1_116, NC_014370_1_150, NC_014370_1_253, NC_014371_1_440, NC_014370_1_555, NC_014370_1_599, NC_014370_1_152, NC_014371_1_424, NC_014370_1_765, NC_014370_1_138, NC_014370_1_256, NC_014370_1_531, NC_014371_1_552, NC_014370_1_1060, NC_014370_1_1059, NC_014371_1_489, NC_014370_1_391, NC_014370_1_948, NC_014370_1_388, NC_014371_1_508, NC_014371_1_742, NC_014370_1_681, NC_014370_1_1304, NC_014370_1_60, NC_014371_1_553, NC_014370_1_1405, NC_014370_1_179, NC_014370_1_180, NC_014370_1_177, NC_014370_1_181, NC_014370_1_1063, NC_014370_1_367, NC_014370_1_1062, NC_014370_1_1175, NC_014370_1_151, NC_014370_1_839, NC_014370_1_792, NC_014370_1_1373

Subsystem: Cofactor and Prosthetic Group Biosynthesis